Arginine and proline metabolism in an organism or community that the file does not name
Subsystem of GCF_009874095.1 (pascalaldo/bigg_models_data), a genome-scale metabolic model of an organism or community that the file does not name. It holds 19 reactions and 19 genes.
The model file names no subsystems; reactions are grouped by the subsystem or pathway that their identifiers have in BiGG, VMH, KEGG or MetaCyc, so a group may be only a fragment of its pathway.

reaction | equation | compartment | EC | gene rule | PMID
ACODA: Acetylornithine deacetylase | N2-Acetyl-L-ornithine + H2O → Acetate + Ornithine | cytosol | 3.5.1.14, 3.5.1.16 | CLOINNGCF_009874095_05310 | -
OCBT: Ornithine carbamoyltransferase | Carbamoyl phosphate + Ornithine ⇌ L-Citrulline + H+ + Phosphate | cytosol | 2.1.3.3 | CLOINNGCF_009874095_21650 | -
ARGSS: Argininosuccinate synthase | L-Aspartate + ATP + L-Citrulline → AMP + N(omega)-(L-Arginino)succinate + H+ + Diphosphate | cytosol | 6.3.4.5 | CLOINNGCF_009874095_21680 | -
ARGSL: Argininosuccinate lyase | N(omega)-(L-Arginino)succinate ⇌ L-Arginine + Fumarate | cytosol | 4.3.2.1 | CLOINNGCF_009874095_21675 | -
ACOTA: Acetylornithine transaminase | N2-Acetyl-L-ornithine + 2-Oxoglutarate ⇌ N-Acetyl-L-glutamate 5-semialdehyde + L-Glutamate | cytosol | 2.6.1.11 | CLOINNGCF_009874095_21655 | -
AGPR: N-acetyl-g-glutamyl-phosphate reductase | N-Acetyl-L-glutamate 5-semialdehyde + NADP+ + Phosphate ⇌ N-Acetyl-L-glutamyl 5-phosphate + H+ + NADPH | cytosol | 1.2.1.38 | CLOINNGCF_009874095_21670 | -
ACGS: N-acetylglutamate synthase | Acetyl-CoA + L-Glutamate → N-Acetyl-L-glutamate + CoA + H+ | cytosol | 2.3.1.1 | CLOINNGCF_009874095_10640 or CLOINNGCF_009874095_21665 | -
ACGK: Acetylglutamate kinase | N-Acetyl-L-glutamate + ATP → N-Acetyl-L-glutamyl 5-phosphate + ADP | cytosol | 2.7.2.8 | CLOINNGCF_009874095_21660 | -
GLU5K: Glutamate 5-kinase | ATP + L-Glutamate → ADP + L-Glutamate 5-phosphate | cytosol | 2.7.2.11 | CLOINNGCF_009874095_02925 | -
G5SD: Glutamate-5-semialdehyde dehydrogenase | L-Glutamate 5-phosphate + H+ + NADPH → L-Glutamate 5-semialdehyde + NADP+ + Phosphate | cytosol | 1.2.1.41 | CLOINNGCF_009874095_02920 | -
G5SADs: L-glutamate 5-semialdehyde dehydratase (spontaneous) | L-Glutamate 5-semialdehyde → 1-Pyrroline-5-carboxylate + H2O + H+ | cytosol | - | none (spontaneous) | -
P5CR: Pyrroline-5-carboxylate reductase | 1-Pyrroline-5-carboxylate + 2 H+ + NADPH → NADP+ + L-Proline | cytosol | 1.5.1.2 | CLOINNGCF_009874095_02025 or CLOINNGCF_009874095_02965 | -
P5CRx: Pyrroline-5-carboxylate reductase(nadh) | 1-Pyrroline-5-carboxylate + 2 H+ + NADH → NAD+ + L-Proline | cytosol | 1.5.1.2, 1.5.99.8 | CLOINNGCF_009874095_02025 or CLOINNGCF_009874095_02965 | -
AMPTASEPG: Aminopeptidase (pro-gly) | H2O + L-Prolinylglycine → Glycine + L-Proline | cytosol | - | CLOINNGCF_009874095_06635 | -
CBPS: Carbamoyl-phosphate synthase (glutamine-hydrolysing) | 2 ATP + L-Glutamine + H2O + Bicarbonate → 2 ADP + Carbamoyl phosphate + L-Glutamate + 2 H+ + Phosphate | cytosol | 6.3.5.5 | CLOINNGCF_009874095_13930 or CLOINNGCF_009874095_21685 or (CLOINNGCF_009874095_21990 and CLOINNGCF_009874095_21995) | -
PTRCTA: Putrescine Transaminase | 2-Oxoglutarate + Putrescine → 4-Aminobutanal + L-Glutamate | cytosol | 2.6.1.29, 2.6.1.82 | - | -
ABUTD: Aminobutyraldehyde dehydrogenase | 4-Aminobutanal + H2O + NAD+ → 4-Aminobutanoate + 2 H+ + NADH | cytosol | 1.2.1.-, 1.2.1.19, 1.2.1.3 | CLOINNGCF_009874095_19770 | -
HPROb: L hydroxyproline reductase  NADP | L 1 Pyrroline 3 hydroxy 5 carboxylate + 2 H+ + NADPH ⇌ Trans 4 Hydroxy L proline + NADP+ | cytosol | 1.5.1.12, 1.5.1.2 | CLOINNGCF_009874095_02025 | -
HPROx: Trans-4-Hydroxy-L-proline:NAD+ 5-oxidoreductase Arginine and proline metabolism EC:1.5.1.2 | Trans 4 Hydroxy L proline + NAD+ ⇌ L 1 Pyrroline 3 hydroxy 5 carboxylate + 2 H+ + NADH | cytosol | 1.5.1.12, 1.5.1.2 | CLOINNGCF_009874095_02025 | -